Glycine, serine and threonine metabolism - Arthrobacter sp. ATA002
KEGG pathway arta00260
Organism: Arthrobacter sp. ATA002 (Prokaryotes > Bacteria > Actinomycetota > Arthrobacter)
The steps and any description are KEGG's general ones. This genome's genes are matched to them by orthology.
Only part of this genome's gene assignments is listed here.
Class: Metabolism > Amino acid metabolism

Serine is derived from 3-phospho-D-glycerate, an intermediate of glycolysis, and glycine is derived from serine. Threonine is an essential amino acid, which animals cannot synthesize. In bacteria and plants, threonine is derived from aspartate.

## Serine biosynthesis, glycerate-3P => serine (module M00020, partly present)
Step 1: 3-Phospho-D-glycerate <=> 3-Phosphonooxypyruvate. 3-Phospho-D-glycerate + NAD+ <=> 3-Phosphonooxypyruvate + NADH + H+ (R01513, EC 1.1.1.95). Catalysed by D-3-phosphoglycerate dehydrogenase / 2-oxoglutarate reductase: OL239_00250.
Step 2: 3-Phosphonooxypyruvate <=> O-Phospho-L-serine. O-Phospho-L-serine + 2-Oxoglutarate <=> 3-Phosphonooxypyruvate + L-Glutamate (R04173, EC 2.6.1.52). Catalysed by phosphoserine aminotransferase: serC (OL239_17715).
Step 3: O-Phospho-L-serine => L-Serine. Reaction R00582.

## Glycine cleavage system (module M00621, partly present)
Step 1: Glycine + Lipoylprotein => [Protein]-S8-aminomethyldihydrolipoyllysine + CO2. Reaction R03425.
Step 2: [Protein]-S8-aminomethyldihydrolipoyllysine + Tetrahydrofolate <=> Dihydrolipoylprotein + 5,10-Methylenetetrahydrofolate + Ammonia (R04125, EC 2.1.2.10). Catalysed by glycine cleavage system T protein (aminomethyltransferase): gcvT (OL239_01965).
Step 3: Dihydrolipoylprotein => Lipoylprotein. Dihydrolipoylprotein + NAD+ <=> Lipoylprotein + NADH + H+ (R03815, EC 1.8.1.4). Catalysed by dihydrolipoyl dehydrogenase: lpdA (OL239_13010).
Step 4: From the substrate of step 2: Glycine + Tetrahydrofolate => Ammonia + 5,10-Methylenetetrahydrofolate. Glycine + Tetrahydrofolate + NAD+ <=> 5,10-Methylenetetrahydrofolate + Ammonia + CO2 + NADH + H+ (R01221, EC 1.4.1.27). Catalysed by dihydrolipoyl dehydrogenase: lpdA; glycine cleavage system T protein (aminomethyltransferase): gcvT; glycine cleavage system H protein: gcvH (OL239_01970).

## Further reactions
- 4-Phospho-L-aspartate => L-Aspartate 4-semialdehyde. L-Aspartate 4-semialdehyde + Orthophosphate + NADP+ <=> 4-Phospho-L-aspartate + NADPH + H+ (R02291, EC 1.2.1.11). Catalysed by aspartate-semialdehyde dehydrogenase: asd (OL239_04540).
- L-Homoserine => O-Phospho-L-homoserine. ATP + L-Homoserine <=> ADP + O-Phospho-L-homoserine (R01771, EC 2.7.1.39). Catalysed by homoserine kinase: thrB (OL239_06410).
- L-Serine => Pyruvate. L-Serine <=> Pyruvate + Ammonia (R00220, EC 4.3.1.19). Catalysed by threonine dehydratase: ilvA (OL239_15415).
- L-Threonine => 2-Oxobutanoate. L-Threonine <=> 2-Oxobutanoate + Ammonia (R00996, EC 4.3.1.19). Catalysed by threonine dehydratase: ilvA.
- L-Serine => L-Tryptophan. L-Serine + Indoleglycerol phosphate <=> L-Tryptophan + D-Glyceraldehyde 3-phosphate + H2O (R02722, EC 4.2.1.20). Catalysed by tryptophan synthase alpha chain: trpA (OL239_12190).
